Glutathione metabolism in Planococcus glaciei
Subsystem of 459472.19 (emmamglass/ProbioticsAndWomensHealth), a genome-scale metabolic model of Planococcus glaciei. It holds 9 reactions and 10 genes.
The model file names no subsystems; reactions are grouped by the subsystem or pathway that their identifiers have in BiGG, VMH, KEGG or MetaCyc, so a group may be only a fragment of its pathway.
The model names genes by KEGG entries, such as ial:IALB_2858. These are probably homologs, not this organism's own genes.

1. GLUTATHIONE PEROXIDASE 6, EC 1.11.1.9
   H2O2 + 2 GSH -> 2 H2O + Oxidized glutathione  (cytosol)
   Genes: ial:IALB_2858 or pgq:FK545_06405

2. Isocitrate Dehydrogenase (Nadp+), EC 1.1.1.42
   NADP + Isocitrate -> NADPH + CO2 + 2-Oxoglutarate  (cytosol)
   Genes: pgq:FK545_14945

3. S-adenosylmethioninamine:cadaverine 3-aminopropyltransferase, EC 2.5.1.16
   Cadaverine + S-Adenosylmethioninamine <-> Aminopropylcadaverine + H+ + 5-Methylthioadenosine  (cytosol)
   Genes: vne:CFK40_08215 or pln:Plano_2447

4. (5-Glutamyl)-peptide:amino-acid 5-glutamyltransferase, EC 2.3.2.2
   R-S-Glutathione + H2O <-> R-S-Cysteinylglycine + L-Glutamate  (cytosol)
   Genes: pana:BBH88_06120

5. Glutathione Gamma-Glutamylaminopeptidase, EC 2.3.2.2, 3.4.19.13
   H2O + GSH <-> L-Glutamate + Cys-Gly  (cytosol)
   Genes: pana:BBH88_06120

6. Gamma-Glutamylcysteine Synthetase, EC 6.3.2.2
   ATP + L-Glutamate + L-Cysteine -> gamma-Glutamylcysteine + ADP + Phosphate + H+  (cytosol)
   Genes: fre:Franean1_2292

7. L-cysteinylglycine dipeptidase, EC 3.4.11.1, 3.4.11.2, 3.4.11.23
   Cys-Gly + H2O <-> Glycine + L-Cysteine  (cytosol)
   Genes: nit:NAL212_2064 or aman:B6F84_01455 or play:DNR44_014795

8. Cytosol Aminopeptidase, EC 3.4.11.1, 3.4.11.2, 3.4.11.23
   R-S-Cysteinylglycine + H2O <-> R-S-Alanine + Glycine  (cytosol)
   Genes: nit:NAL212_2064 or aman:B6F84_01455 or play:DNR44_014795

9. Glutathione:L-Amino-Acid 5-Glutamyltransferase, EC 2.3.2.2
   L-Amino acid + GSH <-> (5-L-Glutamyl)-L-amino acid + Cys-Gly  (cytosol)
   Genes: pana:BBH88_06120

Genes: nit:NAL212_2064, aman:B6F84_01455, play:DNR44_014795, ial:IALB_2858, pgq:FK545_06405, pgq:FK545_14945, vne:CFK40_08215, pln:Plano_2447, pana:BBH88_06120, fre:Franean1_2292